importModel (LabFisUFV/lista-GEM): Tyrosine metabolism
Organism: Yarrowia lipolytica CLIB122
33 reactions and 18 genes.

1. mitochondrial alcohol dehydrogenase (y000165), EC 1.1.1.1
   acetaldehyde + H+ + NADH → ethanol + NAD  (mitochondrion)
   Genes: YALI0A15147g or YALI0A16379g or YALI0D25630g or YALI0E07766g or YALI0E17787g
   Note: Reaction included due to orthology with S. cerevisiae gene, added by getModelFromHomology

2. aldehyde dehydrogenase (2-methylbutanol, NAD) (y000166), EC 1.1.1.-, 1.1.1.1, 1.1.1.284
   2-methylbutanal + H+ + NADH → 2-methylbutanol + NAD  (cytoplasm)
   Genes: YALI0A15147g or YALI0A16379g or YALI0D25630g or YALI0E07766g or YALI0E17787g or YALI0F09603g
   Note: Reaction included due to orthology with S. cerevisiae gene, added by getModelFromHomology

3. aldehyde dehydrogenase (2-methylbutanol, NAD) (y000167), EC 1.1.1.1
   2-methylbutanal + H+ + NADH → 2-methylbutanol + NAD  (mitochondrion)
   Genes: YALI0A15147g or YALI0A16379g or YALI0D25630g or YALI0E07766g or YALI0E17787g
   Note: Reaction included due to orthology with S. cerevisiae gene, added by getModelFromHomology

4. aldehyde dehydrogenase (2-phenylethanol, NAD) (y000169), EC 1.1.1.-, 1.1.1.1, 1.1.1.284
   H+ + NADH + phenylacetaldehyde → 2-phenylethanol + NAD  (cytoplasm)
   Genes: YALI0A15147g or YALI0A16379g or YALI0D25630g or YALI0E07766g or YALI0E17787g or YALI0F09603g
   Note: Reaction included due to orthology with S. cerevisiae gene, added by getModelFromHomology

5. aldehyde dehydrogenase (2-phenylethanol, NAD) (y000170), EC 1.1.1.1
   H+ + NADH + phenylacetaldehyde → 2-phenylethanol + NAD  (mitochondrion)
   Genes: YALI0A15147g or YALI0A16379g or YALI0D25630g or YALI0E07766g or YALI0E17787g
   Note: Reaction included due to orthology with S. cerevisiae gene, added by getModelFromHomology

6. aldehyde dehydrogenase (3-aminopropanal, NAD) (y000172), EC 1.2.1.3
   H2O + NAD + 3-aminopropanal → beta-alanine + 2 H+ + NADH  (cytoplasm)
   Genes: YALI0C03025g or YALI0D07942g or YALI0E00264g or YALI0F04444g
   Note: Reaction included due to bidirectional BLAST with S. cerevisiae gene, added by getModelFromHomology

7. aldehyde dehydrogenase (isoamyl alcohol, NAD) (y000179), EC 1.1.1.-, 1.1.1.1, 1.1.1.284
   3-methylbutanal + H+ + NADH → isoamylol + NAD  (cytoplasm)
   Genes: YALI0A15147g or YALI0A16379g or YALI0D25630g or YALI0E07766g or YALI0E17787g or YALI0F09603g
   Note: Reaction included due to orthology with S. cerevisiae gene, added by getModelFromHomology

8. aldehyde dehydrogenase (isoamyl alcohol, NAD) (y000180), EC 1.1.1.1
   3-methylbutanal + H+ + NADH → isoamylol + NAD  (mitochondrion)
   Genes: YALI0A15147g or YALI0A16379g or YALI0D25630g or YALI0E07766g or YALI0E17787g
   Note: Reaction included due to orthology with S. cerevisiae gene, added by getModelFromHomology

9. aldehyde dehydrogenase (isobutyl alcohol, NAD) (y000182), EC 1.1.1.-, 1.1.1.1, 1.1.1.284
   H+ + isobutyraldehyde + NADH → isobutanol + NAD  (cytoplasm)
   Genes: YALI0A15147g or YALI0A16379g or YALI0D25630g or YALI0E07766g or YALI0E17787g or YALI0F09603g
   Note: Reaction included due to orthology with S. cerevisiae gene, added by getModelFromHomology

10. aldehyde dehydrogenase (isobutyl alcohol, NAD) (y000183), EC 1.1.1.1
   H+ + isobutyraldehyde + NADH → isobutanol + NAD  (mitochondrion)
   Genes: YALI0A15147g or YALI0A16379g or YALI0D25630g or YALI0E07766g or YALI0E17787g
   Note: Reaction included due to orthology with S. cerevisiae gene, added by getModelFromHomology

11. aldehyde dehydrogenase (phenylacetaldehyde, NAD) (y000185), EC 1.2.1.3
   H2O + NAD + phenylacetaldehyde → 2 H+ + NADH + phenylacetic acid  (cytoplasm)
   Genes: YALI0C03025g or YALI0D07942g or YALI0E00264g or YALI0F04444g
   Note: Reaction included due to bidirectional BLAST with S. cerevisiae gene, added by getModelFromHomology

12. aldehyde dehydrogenase (tryptophol, NAD) (y000186), EC 1.1.1.-, 1.1.1.1, 1.1.1.284
   H+ + indol-3-ylacetaldehyde + NADH → NAD + tryptophol  (cytoplasm)
   Genes: YALI0A15147g or YALI0A16379g or YALI0D25630g or YALI0E07766g or YALI0E17787g or YALI0F09603g
   Note: Reaction included due to orthology with S. cerevisiae gene, added by getModelFromHomology

13. aldehyde dehydrogenase (tryptophol, NAD) (y000187), EC 1.1.1.1
   H+ + indol-3-ylacetaldehyde + NADH → NAD + tryptophol  (mitochondrion)
   Genes: YALI0A15147g or YALI0A16379g or YALI0D25630g or YALI0E07766g or YALI0E17787g
   Note: Reaction included due to orthology with S. cerevisiae gene, added by getModelFromHomology

14. formaldehyde dehydrogenase (y000443), EC 1.1.1.-, 1.1.1.1, 1.1.1.284
   formaldehyde + glutathione + NAD → H+ + NADH + S-formylglutathione  (cytoplasm)
   Genes: YALI0F09603g
   Note: Reaction included due to orthology and bidirectional BLAST with S. cerevisiae gene, added by getModelFromHomology

15. succinate-semialdehyde dehydrogenase (NADP) (y001023), EC 1.2.1.16
   H2O + NADP(+) + succinic semialdehyde → 2 H+ + NADPH + succinate  (cytoplasm)
   Genes: YALI0F26191g
   Note: Reaction included due to bidirectional BLAST with S. cerevisiae gene, added by getModelFromHomology

16. 2-aminoadipate transaminase (y000018), EC 2.6.1.39, 2.6.1.57, 2.6.1.7
   2-oxoadipic acid + L-glutamate ⇌ 2-oxoglutarate + L-2-aminoadipate  (cytoplasm)
   Genes: YALI0E08360g or YALI0E20977g or YALI0E28787g
   Note: Reaction included due to orthology and bidirectional BLAST with S. cerevisiae gene, added by getModelFromHomology

17. aspartate transaminase (y000216), EC 2.6.1.1
   2-oxoglutarate + L-aspartate ⇌ L-glutamate + oxaloacetate  (cytoplasm)
   Genes: YALI0B02178g or YALI0F29337g
   Note: Reaction included due to bidirectional BLAST with S. cerevisiae gene, added by getModelFromHomology

18. histidinol-phosphate transaminase (y000538), EC 2.6.1.9
   3-(imidazol-4-yl)-2-oxopropyl dihydrogen phosphate + L-glutamate → 2-oxoglutarate + L-histidinol phosphate  (cytoplasm)
   Genes: YALI0E01254g
   Note: Reaction included due to orthology and bidirectional BLAST with S. cerevisiae gene, added by getModelFromHomology

19. L-erythro-4-hydroxyglutamate:2-oxoglutarate aminotransferase (y000681), EC 2.6.1.1
   2-oxoglutarate + erythro-4-hydroxy-L-glutamic acid → L-glutamate + 4-hydroxy-2-oxoglutarate  (cytoplasm)
   Genes: YALI0B02178g or YALI0F29337g
   Note: Reaction included due to bidirectional BLAST with S. cerevisiae gene, added by getModelFromHomology

20. phenylalanine transaminase (y000851), EC 2.6.1.39, 2.6.1.57
   2-oxoglutarate + L-phenylalanine ⇌ keto-phenylpyruvate + L-glutamate  (cytoplasm)
   Genes: YALI0E20977g
   Note: Reaction included due to orthology and bidirectional BLAST with S. cerevisiae gene, added by getModelFromHomology

21. phenylalanine transaminase (y002117), EC 2.6.1.57, 2.6.1.7
   L-phenylalanine + pyruvate ⇌ keto-phenylpyruvate + L-alanine  (cytoplasm)
   Genes: YALI0C05258g
   Note: Reaction included due to orthology with S. cerevisiae gene, added by getModelFromHomology

22. tryptophan transaminase (y002118), EC 2.6.1.57, 2.6.1.7
   keto-phenylpyruvate + L-tryptophan → indole-3-pyruvate + L-phenylalanine  (cytoplasm)
   Genes: YALI0C05258g
   Note: Reaction included due to orthology with S. cerevisiae gene, added by getModelFromHomology

23. tyrosine transaminase (y002119), EC 2.6.1.57, 2.6.1.7
   3-(4-hydroxyphenyl)pyruvate + L-alanine ⇌ L-tyrosine + pyruvate  (cytoplasm)
   Genes: YALI0C05258g
   Note: Reaction included due to orthology with S. cerevisiae gene, added by getModelFromHomology

24. tyrosine transaminase (y001063), EC 2.6.1.39, 2.6.1.57
   3-(4-hydroxyphenyl)pyruvate + L-glutamate ⇌ 2-oxoglutarate + L-tyrosine  (cytoplasm)
   Genes: YALI0E20977g
   Note: Reaction included due to orthology and bidirectional BLAST with S. cerevisiae gene, added by getModelFromHomology

25. tryptophan transaminase (y001056), EC 2.6.1.39, 2.6.1.57
   2-oxoglutarate + L-tryptophan → indole-3-pyruvate + L-glutamate  (cytoplasm)
   Genes: YALI0E20977g
   Note: Reaction included due to orthology and bidirectional BLAST with S. cerevisiae gene, added by getModelFromHomology

26. alcohol dehydrogenase (ethanol to acetaldehyde) (y000163), EC 1.1.1.1
   ethanol + NAD → acetaldehyde + H+ + NADH  (cytoplasm)
   Genes: YALI0A15147g or YALI0A16379g or YALI0D25630g or YALI0E07766g or YALI0E17787g
   Note: Reaction included due to orthology with S. cerevisiae gene, added by getModelFromHomology

27. alcohol dehydrogenase, (acetaldehyde to ethanol) (y002115), EC 1.1.1.1
   acetaldehyde + H+ + NADH → ethanol + NAD  (cytoplasm)
   Genes: YALI0A15147g or YALI0A16379g or YALI0D25630g or YALI0E07766g or YALI0E17787g

28. acetaldehyde dehydrogenase (y002116), EC 1.2.1.3
   acetaldehyde + H2O + NAD → acetate + H+ + NADH  (cytoplasm)
   Genes: YALI0C03025g or YALI0D07942g or YALI0E00264g or YALI0F04444g
   Note: Reaction included due to bidirectional BLAST with S. cerevisiae gene, added by getModelFromHomology

29. aspartate transaminase (y000217), EC 2.6.1.1
   L-glutamate + oxaloacetate → 2-oxoglutarate + L-aspartate  (mitochondrion)
   Genes: YALI0B02178g or YALI0F29337g
   Note: Reaction included due to orthology with S. cerevisiae gene

30. L-erythro-4-hydroxyglutamate:2-oxoglutarate aminotransferase (y000682), EC 2.6.1.1
   2-oxoglutarate + erythro-4-hydroxy-L-glutamic acid → L-glutamate + 4-hydroxy-2-oxoglutarate  (mitochondrion)
   Genes: YALI0B02178g or YALI0F29337g
   Note: Reaction included due to orthology with S. cerevisiae gene

31. aspartate transaminase (y000218), EC 2.6.1.1
   2-oxoglutarate + L-aspartate ⇌ L-glutamate + oxaloacetate  (peroxisome)
   Genes: YALI0B02178g or YALI0F29337g
   Note: Reaction included due to bidirectional BLAST with S. cerevisiae gene, added by getModelFromHomology

32. tyrosine transaminase (y001065), EC 2.6.1.1
   3-(4-hydroxyphenyl)pyruvate + L-glutamate → 2-oxoglutarate + L-tyrosine  (peroxisome)
   Genes: YALI0B02178g or YALI0F29337g
   Note: Reaction included due to bidirectional BLAST with S. cerevisiae gene, added by getModelFromHomology

33. L-erythro-4-hydroxyglutamate:2-oxoglutarate aminotransferase (y000683), EC 2.6.1.1
   2-oxoglutarate + erythro-4-hydroxy-L-glutamic acid → 4-hydroxy-2-oxoglutarate + L-glutamate  (peroxisome)
   Genes: YALI0B02178g or YALI0F29337g
   Note: Reaction included due to bidirectional BLAST with S. cerevisiae gene, added by getModelFromHomology